One subsystem of 2015_07_28_model (marichards/methanococcus), a genome-scale metabolic model of an organism or community that the file does not name: 3 reactions and 1 gene.

- CoA + Propionyladenylate → AMP + Propionyl-CoA in the cytosol. Propinol adenylate:CoA ligase (AMP-forming) (EC 6.2.1.1, 6.2.1.17), encoded by mmp0148.
- CoA + ATP + Propionate ⇌ Phosphate + ADP + Propionyl-CoA in the cytosol. Propanoate:CoA ligase (ADP-forming) (EC 6.2.1.13), encoded by mmp0148.
- PPi + Propionyladenylate → H + ATP + Propionate in the cytosol. Propanoate:CoA ligase (AMP-forming) (EC 6.2.1.1, 6.2.1.17), encoded by mmp0148.

Subsystem: Protein Acetylation and Deacetylation in Bacteria